# Carbon fixation in photosynthetic organisms - Listeria monocytogenes J1816 (serotype 4b)
KEGG pathway lmoj00710
Organism: Listeria monocytogenes J1816 (serotype 4b) (Prokaryotes > Bacteria > Bacilli > Listeria)
Projected from a reference pathway through KEGG orthologs, so not all of it need apply to this organism.
Class: Metabolism > Energy metabolism

## Reductive pentose phosphate cycle (Calvin cycle) (module M00165, partly present)
Step 1: CO2 + D-Ribulose 1,5-bisphosphate => 3-Phospho-D-glycerate. Reaction R00024. No gene is listed for this step.
Step 2: 3-Phospho-D-glycerate => 3-Phospho-D-glyceroyl phosphate. ATP + 3-Phospho-D-glycerate <=> ADP + 3-Phospho-D-glyceroyl phosphate (R01512, EC 2.7.2.3). Catalysed by phosphoglycerate kinase: LM220_14097.
Step 3: 3-Phospho-D-glyceroyl phosphate => D-Glyceraldehyde 3-phosphate. D-Glyceraldehyde 3-phosphate + Orthophosphate + NAD+ <=> 3-Phospho-D-glyceroyl phosphate + NADH + H+ (R01061, EC 1.2.1.12). Catalysed by glyceraldehyde 3-phosphate dehydrogenase (phosphorylating): LM220_14102.
Step 4: D-Glyceraldehyde 3-phosphate <=> Glycerone phosphate (R01015, EC 5.3.1.1). Catalysed by triosephosphate isomerase (TIM): LM220_05017, tpiA (LM220_14092).
Step 5: D-Glyceraldehyde 3-phosphate + Glycerone phosphate => D-Fructose 1,6-bisphosphate. D-Fructose 1,6-bisphosphate <=> Glycerone phosphate + D-Glyceraldehyde 3-phosphate (R01068, EC 4.1.2.13). Catalysed by fructose-bisphosphate aldolase, class II: LM220_05112, LM220_10155.
Step 6: D-Fructose 1,6-bisphosphate => D-Fructose 6-phosphate. D-Fructose 1,6-bisphosphate + H2O <=> D-Fructose 6-phosphate + Orthophosphate (R00762, EC 3.1.3.11). Catalysed by fructose-1,6-bisphosphatase III: LM220_13072.
Step 7: D-Fructose 6-phosphate + D-Glyceraldehyde 3-phosphate <=> D-Erythrose 4-phosphate + D-Xylulose 5-phosphate (R01067, EC 2.2.1.1). Catalysed by transketolase: LM220_00885, LM220_04997, LM220_05842, LM220_05847, LM220_21325.
Step 8: D-Erythrose 4-phosphate + Glycerone phosphate => Sedoheptulose 1,7-bisphosphate. Sedoheptulose 1,7-bisphosphate <=> Glycerone phosphate + D-Erythrose 4-phosphate (R01829, EC 4.1.2.13). Catalysed by fructose-bisphosphate aldolase, class II: LM220_05112, LM220_10155.
Step 9: From the product of step 7: D-Erythrose 4-phosphate + D-Fructose 6-phosphate => Sedoheptulose 7-phosphate + D-Glyceraldehyde 3-phosphate. Sedoheptulose 7-phosphate + D-Glyceraldehyde 3-phosphate <=> D-Erythrose 4-phosphate + D-Fructose 6-phosphate (R08575, EC 2.2.1.2). Catalysed by transaldolase: LM220_05002, LM220_11137.
Step 10: From the product of step 8: Sedoheptulose 1,7-bisphosphate => Sedoheptulose 7-phosphate. Reaction R01845. No gene is listed for this step.
Step 11: Sedoheptulose 7-phosphate + D-Glyceraldehyde 3-phosphate <=> D-Ribose 5-phosphate + D-Xylulose 5-phosphate (R01641, EC 2.2.1.1). Catalysed by transketolase: LM220_00885, LM220_04997, LM220_05842, LM220_05847, LM220_21325.
Step 12: D-Ribose 5-phosphate <=> D-Ribulose 5-phosphate (R01056, EC 5.3.1.6). Catalysed by ribose 5-phosphate isomerase A: LM220_00120; ribose 5-phosphate isomerase B: LM220_02802, LM220_02877, LM220_05012, LM220_06897.
Step 13: From the product of step 11: D-Xylulose 5-phosphate => D-Ribulose 5-phosphate. D-Ribulose 5-phosphate <=> D-Xylulose 5-phosphate (R01529, EC 5.1.3.1). Catalysed by ribulose-phosphate 3-epimerase: LM220_02782, LM220_02797, LM220_06902, LM220_09085, LM220_18150.
Step 14: D-Ribulose 5-phosphate => D-Ribulose 1,5-bisphosphate. Reaction R01523. No gene is listed for this step.

## Further reactions
- Pyruvate => Phosphoenolpyruvate. ATP + Pyruvate + Orthophosphate <=> AMP + Phosphoenolpyruvate + Diphosphate (R00206, EC 2.7.9.1). Catalysed by pyruvate, orthophosphate dikinase: LM220_20145.
